One subsystem of Thiomicrospira denitrificans ATCC 33889 SEED model (ModelSEED/ProjectNotebooks), a genome-scale metabolic model of Sulfurimonas denitrificans DSM 1251: 5 reactions and 5 genes.

reaction | equation | compartment | EC | gene rule | PMID
D-Glyceraldehyde-3-phosphate:NAD+ oxidoreductase(phosphorylating) | NAD + Phosphate + Glyceraldehyde3-phosphate <=> NADH + 1,3-Bisphospho-D-glycerate | cytosol | 1.2.1.12 | peg.1382 | -
ATP:3-phospho-D-glycerate 1-phosphotransferase | ATP + H+ + 3-Phosphoglycerate <=> ADP + 1,3-Bisphospho-D-glycerate | cytosol | 2.7.2.3 | peg.1381 | -
2-Phospho-D-glycerate 2,3-phosphomutase | 2-Phospho-D-glycerate <=> 3-Phosphoglycerate | cytosol | 5.4.2.1 | peg.1099 | -
2-Phospho-D-glycerate hydro-lyase | 2-Phospho-D-glycerate <=> H2O + Phosphoenolpyruvate | cytosol | 4.2.1.11 | peg.562 | -
D-Fructose-1,6-bisphosphate 1-phosphohydrolase | H2O + D-fructose-1,6-bisphosphate => Phosphate + H+ + D-fructose-6-phosphate | cytosol | 3.1.3.11 | peg.1750 | -

Genes: peg.1382, peg.1099, peg.562, peg.1381, peg.1750

Subsystem: Glycolysis and Gluconeogenesis